One subsystem of The Consensus Genome-Scale Metabolic Model of Yeast (hongzhonglu/digital_cell_course), a genome-scale metabolic model of Saccharomyces cerevisiae S288C: 7 reactions and 10 genes.

1. 2-aminoadipate transaminase, EC 2.6.1.39, 2.6.1.57, 2.6.1.7
   2-oxoadipic acid + L-glutamate ⇌ 2-oxoglutarate + L-2-aminoadipate  (cytoplasm)
   Genes: YER152C or ARO8 [YGL202W] or BNA3 [YJL060W]
   Evidence: PMID 10714900, 19342587

2. L-aminoadipate-semialdehyde dehydrogenase (NADPH), EC 1.2.1.31, 1.2.1.95, 2.7.8.7
   ATP + H+ + L-2-aminoadipate + NADPH → AMP + diphosphate + L-allysine + NADP(+)  (cytoplasm)
   Genes: LYS2 [YBR115C] and LYS5 [YGL154C]
   Evidence: PMID 3928261

3. saccharopine dehydrogenase (NADP, L-glutamate forming), EC 1.5.1.10
   H+ + L-allysine + L-glutamate + NADPH → H2O + L-saccharopine + NADP(+)  (cytoplasm)
   Genes: LYS9 [YNR050C]
   Evidence: PMID 3123231

4. saccharopine dehydrogenase (NAD, L-lysine forming), EC 1.5.1.7
   H2O + L-saccharopine + NAD → 2-oxoglutarate + H+ + L-lysine + NADH  (cytoplasm)
   Genes: LYS1 [YIR034C]
   Evidence: PMID 3928261

5. 2-methylcitrate dehydratase, EC 4.2.1.36
   homocitrate ⇌ but-1-ene-1,2,4-tricarboxylic acid + H2O  (mitochondrion)
   Genes: LYS4 [YDR234W]
   Evidence: PMID 5908136
   Note: MetaNetX ID curated (PR #220)

6. homoacontinate hydratase, EC 4.2.1.36
   but-1-ene-1,2,4-tricarboxylic acid + H2O ⇌ homoisocitrate  (mitochondrion)
   Genes: ACO2 [YJL200C] or LYS4 [YDR234W]
   Evidence: PMID 2507177

7. homoisocitrate dehydrogenase, EC 1.1.1.87
   homoisocitrate + NAD → 2-oxoadipic acid + carbon dioxide + NADH  (mitochondrion)
   Genes: LYS12 [YIL094C]
   Evidence: PMID 10714900
   Note: model.S(606,430) curated (PR #222)

Subsystem: Lysine metabolism